A KEGG organism pathway
Organism: Streptococcus dysgalactiae subsp. equisimilis AC-2713 (Prokaryotes > Bacteria > Bacilli > Streptococcus)
Projected from a reference pathway through KEGG orthologs, so not all of it need apply to this organism.

[Reactions]
Benzoyl phosphate => Benzoate. Benzoyl phosphate + H2O <=> Benzoate + Orthophosphate (R01421, EC 3.6.1.7). Catalysed by acylphosphatase: SDSE_0426.
Benzamide => Benzoate. Benzamide + H2O <=> Benzoate + Ammonia (R05590, EC 3.5.1.4). Catalysed by amidase: amiC (SDSE_1154), SDSE_0220.
3-Hydroxy-5-oxohexanoate => 3-Hydroxy-5-oxohexanoyl-CoA. 3-Hydroxy-5-oxohexanoate + Acetyl-CoA <=> 3-Hydroxy-5-oxohexanoyl-CoA + Acetate (R07832, EC 2.8.3.8). Catalysed by acetate CoA/acetoacetate CoA-transferase alpha subunit: atoD (SDSE_1796); acetate CoA/acetoacetate CoA-transferase beta subunit: atoA (SDSE_1797).

The pathway described above: Aminobenzoate degradation - Streptococcus dysgalactiae subsp. equisimilis AC-2713
KEGG pathway sdc00627
Class: Metabolism > Xenobiotics biodegradation and metabolism
